long chain fatty acid ester synthesis (engineered) in an organism or community that the file does not name
Subsystem of LPlantarum (Anna-cell/mimeco), a genome-scale metabolic model of an organism or community that the file does not name. It holds 34 reactions and 6 genes.

1. pyruvate:thiamin diphosphate acetaldehydetransferase (decarboxylating) (rxn00011_c0), EC 2.2.1.6, 4.1.3.18
   H+ + Pyruvate + TPP → CO2 + 2-Hydroxyethyl-ThPP  (cytosol)
   Genes: WP_003639044.1 and (WP_003641101.1 or WP_003642936.1 or WP_003644083.1 or WP_063491211.1) and WP_022638187.1

2. Butanoate:CoA ligase (AMP-forming) (rxn00873_c0), EC 6.2.1.3
   ATP + CoA + Butyrate → PPi + H+ + AMP + Butyryl-CoA  (cytosol)

3. Palmitate:CoA ligase (AMP-forming) (rxn00947_c0), EC 6.2.1.3
   ATP + CoA + Palmitate → PPi + H+ + AMP + Palmitoyl-CoA  (cytosol)

4. FACOAL140(ISO) (rxn05247_c0), EC 6.2.1.3
   ATP + CoA + fa1 → PPi + AMP + fa1coa  (cytosol)

5. FACOAL150(anteiso) (rxn05248_c0), EC 6.2.1.3
   ATP + CoA + fa4 → PPi + AMP + fa4coa  (cytosol)

6. FACOAL150(ISO) (rxn05249_c0), EC 6.2.1.3
   ATP + CoA + fa3 → PPi + AMP + fa3coa  (cytosol)

7. FACOAL160(ISO) (rxn05250_c0), EC 6.2.1.3
   ATP + CoA + fa6 → PPi + AMP + fa6coa  (cytosol)

8. FACOAL170(anteiso) (rxn05251_c0), EC 6.2.1.3
   ATP + CoA + fa12 → PPi + AMP + fa12coa  (cytosol)

9. FACOAL170(ISO) (rxn05252_c0), EC 6.2.1.3
   ATP + CoA + fa11 → PPi + AMP + fa11coa  (cytosol)

10. acyl-coenzyme A ligase (rxn05736_c0), EC 6.2.1.3
   ATP + CoA + Myristic acid → PPi + H+ + AMP + Myristoyl-CoA  (cytosol)

11. fatty-acid-CoA ligase (decanoate transport via vectoral Co-A coupling) (rxn08448_c0), EC 6.2.1.3
   ATP [cytosol] + CoA [cytosol] + H+ [extracellular space] + Decanoate [extracellular space] → PPi [cytosol] + 2 H+ [cytosol] + AMP [cytosol] + Decanoyl-CoA [cytosol]

12. fatty-acid-CoA ligase (dodecanoate transport via vectoral Co-A coupling) (rxn08449_c0), EC 6.2.1.3
   ATP [cytosol] + CoA [cytosol] + H+ [extracellular space] + ddca [extracellular space] → PPi [cytosol] + 2 H+ [cytosol] + AMP [cytosol] + Lauroyl-CoA [cytosol]

13. fatty-acid-CoA ligase (tetradecanoate transport via vectoral Co-A coupling) (rxn08450_c0), EC 6.2.1.3
   ATP [cytosol] + CoA [cytosol] + H+ [extracellular space] + Myristic acid [extracellular space] → PPi [cytosol] + 2 H+ [cytosol] + AMP [cytosol] + Myristoyl-CoA [cytosol]

14. fatty-acid-CoA ligase (tetradecenoate transport via vectoral Co-A coupling) (rxn08451_c0), EC 6.2.1.3
   ATP [cytosol] + CoA [cytosol] + H+ [extracellular space] + tetradecenoate [extracellular space] → PPi [cytosol] + H+ [cytosol] + AMP [cytosol] + Tetradecenoyl-CoA [cytosol]

15. fatty-acid-CoA ligase (hexadecanoate transport via vectoral Co-A coupling) (rxn08452_c0), EC 6.2.1.3
   ATP [cytosol] + CoA [cytosol] + H+ [extracellular space] + Palmitate [extracellular space] → PPi [cytosol] + 2 H+ [cytosol] + AMP [cytosol] + Palmitoyl-CoA [cytosol]

16. fatty-acid-CoA ligase (hexadecenoate transport via vectoral Co-A coupling) (rxn08453_c0), EC 6.2.1.3
   ATP [cytosol] + CoA [cytosol] + H+ [extracellular space] + hexadecenoate [extracellular space] → PPi [cytosol] + H+ [cytosol] + AMP [cytosol] + Hexadecenoyl-CoA [cytosol]

17. fatty-acid-CoA ligase (octadecanoate transport via vectoral Co-A coupling) (rxn08454_c0), EC 6.2.1.3
   ATP [cytosol] + CoA [cytosol] + H+ [extracellular space] + ocdca [extracellular space] → PPi [cytosol] + 2 H+ [cytosol] + AMP [cytosol] + strcoa [cytosol]

18. fatty-acid-CoA ligase (octadecenoate transport via vectoral Co-A coupling) (rxn08455_c0), EC 6.2.1.3
   ATP [cytosol] + CoA [cytosol] + H+ [extracellular space] + octadecenoate [extracellular space] → PPi [cytosol] + H+ [cytosol] + AMP [cytosol] + Octadecenoyl-CoA [cytosol]

19. fatty-acid-CoA ligase (hexanoate transport via vectoral Co-A coupling) (rxn08456_c0), EC 6.2.1.3
   ATP [cytosol] + CoA [cytosol] + H+ [extracellular space] + Hexanoate [extracellular space] → PPi [cytosol] + 2 H+ [cytosol] + AMP [cytosol] + Hexanoyl-CoA [cytosol]

20. fatty-acid-CoA ligase (octanoate transport via vectoral Co-A coupling) (rxn08457_c0), EC 6.2.1.3
   ATP [cytosol] + CoA [cytosol] + H+ [extracellular space] + octanoate [extracellular space] → PPi [cytosol] + 2 H+ [cytosol] + AMP [cytosol] + Octanoyl-CoA [cytosol]

21. octanoyl-CoA ligase (rxn09444_c0), EC 6.2.1.3
   ATP + CoA + octanoate → PPi + H+ + AMP + Octanoyl-CoA  (cytosol)

22. fatty-acid--CoA ligase (octadecynoate) (rxn09447_c0), EC 6.2.1.3
   ATP + CoA + octadecynoate → PPi + AMP + Octadecynoyl-CoA  (cytosol)

23. acyl-coenzyme A ligase (rxn09449_c0), EC 6.2.1.3
   ATP + CoA + ocdca → PPi + H+ + AMP + strcoa  (cytosol)

24. acyl-coenzyme A ligase (rxn09452_c0), EC 6.2.1.3
   ATP + CoA + ddca → PPi + H+ + AMP + Lauroyl-CoA  (cytosol)

25. fatty-acid--CoA ligase (decanoate), peroxisomal (rxn09453_c0), EC 6.2.1.3
   ATP + CoA + Decanoate → PPi + H+ + AMP + Decanoyl-CoA  (cytosol)

26. fatty-acid--CoA ligase (Iso-C16:1) (rxn10019_c0), EC 6.2.1.3
   ATP + CoA + Fatty acid (Iso-C16:1) ⇌ PPi + H+ + AMP + Iso-C16:1 CoA  (cytosol)

27. fatty-acid--CoA ligase (anteiso-C17:1) (rxn10020_c0), EC 6.2.1.3
   ATP + CoA + Fatty acid (Anteiso-C17:1) ⇌ PPi + H+ + AMP + Anteiso-C17:1 CoA  (cytosol)

28. fatty-acid--CoA ligase (Iso-C17:1) (rxn10021_c0), EC 6.2.1.3
   ATP + CoA + Fatty acid (Iso-C17:1) ⇌ PPi + H+ + AMP + Iso-C17:1 CoA  (cytosol)

29. fatty-acid--CoA ligase (Iso-C14:0) (rxn10404_c0), EC 6.2.1.3
   ATP + CoA + fa1 → PPi + AMP + Iso-C14:0 CoA  (cytosol)

30. fatty-acid--CoA ligase (anteiso-C15:0) (rxn10405_c0), EC 6.2.1.3
   ATP + CoA + fa4 → PPi + AMP + Anteiso-C15:0 CoA  (cytosol)

31. fatty-acid--CoA ligase (Iso-C15:0) (rxn10406_c0), EC 6.2.1.3
   ATP + CoA + fa3 → PPi + AMP + Iso-C15:0 CoA  (cytosol)

32. fatty-acid--CoA ligase (Iso-C16:0) (rxn10407_c0), EC 6.2.1.3
   ATP + CoA + fa6 → PPi + AMP + Iso-C16:0 CoA  (cytosol)

33. fatty-acid--CoA ligase (Iso-C17:0) (rxn10409_c0), EC 6.2.1.3
   ATP + CoA + fa11 → PPi + AMP + Iso-C17:0 CoA  (cytosol)

34. acyl coa transferase (c18:1(c9)) (rxn12282_c0), EC 6.2.1.3
   ATP + CoA + Oleate → PPi + H+ + AMP + cis-octadec-9-enoyl-coa  (cytosol)